One subsystem of reduced_model_S38 (LewisLabUCSD/iCHO3K), a genome-scale metabolic model of an organism or community that the file does not name: 4 reactions and 1 gene.

reaction | equation | compartment | EC | gene rule | PMID
Lipoprotein Lipase | hdl (high-density lipoprotein) → 20 chsterol c + 160 cholesterol ester + hdl-remnant (high-density lipoprotein) | extracellular space | - | Lpl | -
Lipoprotein Lipase | ldl (low-density lipoprotein) → 680 chsterol c + 1515 cholesterol ester + ldl-remnant (low-density lipoprotein) | extracellular space | - | Lpl | -
Protein Degradation | 349 atp c10h12n5o13p3 + 349 h2o + apotransferin → 27 l-argininium(1+) + 45 l-aspartate(1-) + 34 l-asparagine + 17 l-glutamine + 42 l-glutamate(1-) + 61 l-alanine + 349 phosphate + 32 l-proline + 10 l-methionine + 19 l-histidine + 349 adp c10h12n5o10p2 + 41 l-serine + 52 glycine + 30 l-threonine + 40 l-cysteine + 15 l-isoleucine + 65 l-leucine + 58 l-lysinium(1+) + 28 l-phenylalanine + 8 l-tryptophan + 26 l-tyrosine + 48 l-valine | cytosol | - | - | -
Protein Degradation | 43 h2o + 43 atp c10h12n5o13p3 + mitoapo-acp → 3 l-alanine + 3 glycine + l-asparagine + 13 l-aspartate(1-) + 9 l-glutamate(1-) + l-argininium(1+) + 5 l-proline + 43 adp c10h12n5o10p2 + 43 phosphate + 3 l-glutamine + 3 l-serine + l-threonine + l-cysteine + 5 l-methionine + 3 l-phenylalanine + 4 l-tyrosine + 8 l-isoleucine + 10 l-leucine + 7 l-lysinium(1+) + 6 l-valine + l-histidine | mitochondrion | - | - | -

Subsystem: PROTEIN DEGRADATION